Pathway: Histidine metabolism - Alteromonas macleodii Black Sea 11
KEGG pathway amk00340
Organism: Alteromonas macleodii Black Sea 11 (Prokaryotes > Bacteria > other Gammaproteobacteria > Alteromonas)
Derived from the reference map by orthology, which does not show that the pathway is active here.
Class: Metabolism > Amino acid metabolism

Histidine biosynthesis, PRPP => histidine (module M00026, complete in this genome)
Step 1: 5-Phospho-alpha-D-ribose 1-diphosphate <=> 1-(5-Phospho-D-ribosyl)-ATP. 1-(5-Phospho-D-ribosyl)-ATP + Diphosphate <=> ATP + 5-Phospho-alpha-D-ribose 1-diphosphate (R01071, EC 2.4.2.17). Catalysed by ATP phosphoribosyltransferase: hisG (AMBLS11_11835).
Step 2: 1-(5-Phospho-D-ribosyl)-ATP => Phosphoribosyl-AMP. 1-(5-Phospho-D-ribosyl)-ATP + H2O <=> Phosphoribosyl-AMP + Diphosphate (R04035, EC 3.6.1.31). Catalysed by phosphoribosyl-AMP cyclohydrolase / phosphoribosyl-ATP pyrophosphohydrolase: AMBLS11_11870.
Step 3: Phosphoribosyl-AMP => 5-(5-Phospho-D-ribosylaminoformimino)-1-(5-phosphoribosyl)-imidazole-4-carboxamide. Phosphoribosyl-AMP + H2O <=> 5-(5-Phospho-D-ribosylaminoformimino)-1-(5-phosphoribosyl)-imidazole-4-carboxamide (R04037, EC 3.5.4.19). Catalysed by phosphoribosyl-AMP cyclohydrolase / phosphoribosyl-ATP pyrophosphohydrolase: AMBLS11_11870.
Step 4: 5-(5-Phospho-D-ribosylaminoformimino)-1-(5-phosphoribosyl)-imidazole-4-carboxamide <=> N-(5'-Phospho-D-1'-ribulosylformimino)-5-amino-1-(5''-phospho-D-ribosyl)-4-imidazolecarboxamide (R04640, EC 5.3.1.16). Catalysed by phosphoribosylformimino-5-aminoimidazole carboxamide ribotide isomerase: AMBLS11_11860.
Step 5: N-(5'-Phospho-D-1'-ribulosylformimino)-5-amino-1-(5''-phospho-D-ribosyl)-4-imidazolecarboxamide => D-erythro-1-(Imidazol-4-yl)glycerol 3-phosphate. N-(5'-Phospho-D-1'-ribulosylformimino)-5-amino-1-(5''-phospho-D-ribosyl)-4-imidazolecarboxamide + L-Glutamine <=> D-erythro-1-(Imidazol-4-yl)glycerol 3-phosphate + 1-(5'-Phosphoribosyl)-5-amino-4-imidazolecarboxamide + L-Glutamate (R04558, EC 4.3.2.10). Catalysed by imidazole glycerol-phosphate synthase subunit HisF: AMBLS11_11865; imidazole glycerol-phosphate synthase subunit HisH: AMBLS11_11855.
Step 6: D-erythro-1-(Imidazol-4-yl)glycerol 3-phosphate => 3-(Imidazol-4-yl)-2-oxopropyl phosphate. D-erythro-1-(Imidazol-4-yl)glycerol 3-phosphate <=> 3-(Imidazol-4-yl)-2-oxopropyl phosphate + H2O (R03457, EC 4.2.1.19). Catalysed by imidazoleglycerol-phosphate dehydratase / histidinol-phosphatase: AMBLS11_11850.
Step 7: 3-(Imidazol-4-yl)-2-oxopropyl phosphate <=> L-Histidinol phosphate. L-Histidinol phosphate + 2-Oxoglutarate <=> 3-(Imidazol-4-yl)-2-oxopropyl phosphate + L-Glutamate (R03243, EC 2.6.1.9). Catalysed by histidinol-phosphate aminotransferase: AMBLS11_10730, AMBLS11_11845, AMBLS11_15475.
Step 8: L-Histidinol phosphate => L-Histidinol. L-Histidinol phosphate + H2O <=> L-Histidinol + Orthophosphate (R03013, EC 3.1.3.15). Catalysed by imidazoleglycerol-phosphate dehydratase / histidinol-phosphatase: AMBLS11_11850.
Step 9: L-Histidinol => L-Histidinal. L-Histidinol + NAD+ <=> L-Histidinal + NADH + H+ (R03012, EC 1.1.1.23). Catalysed by histidinol dehydrogenase: AMBLS11_11840.
Step 10: L-Histidinal => L-Histidine. L-Histidinal + H2O + NAD+ <=> L-Histidine + NADH + H+ (R01163, EC 1.1.1.23). Catalysed by histidinol dehydrogenase: AMBLS11_11840.

Histidine degradation, histidine => N-formiminoglutamate => glutamate (module M00045, complete in this genome)
Step 1: L-Histidine => Urocanate. L-Histidine <=> Urocanate + Ammonia (R01168, EC 4.3.1.3). Catalysed by histidine ammonia-lyase: AMBLS11_04005.
Step 2: Urocanate => 4-Imidazolone-5-propanoate. 4-Imidazolone-5-propanoate <=> Urocanate + H2O (R02914, EC 4.2.1.49). Catalysed by urocanate hydratase: AMBLS11_04000.
Step 3: 4-Imidazolone-5-propanoate => N-Formimino-L-glutamate. 4-Imidazolone-5-propanoate + H2O <=> N-Formimino-L-glutamate (R02288, EC 3.5.2.7). Catalysed by imidazolonepropionase: AMBLS11_03990.
Step 4: N-Formimino-L-glutamate => N-Formyl-L-glutamate. Reaction R02286. No gene is listed for this step.
Step 5: N-Formyl-L-glutamate => L-Glutamate. Reaction R00525. No gene is listed for this step.
* Alternative to steps 4-5: N-Formimino-L-glutamate => L-Glutamate. N-Formimino-L-glutamate + H2O <=> L-Glutamate + Formamide (R02285, EC 3.5.3.8). Catalysed by formiminoglutamase: AMBLS11_03985.

Further reactions
* L-Glutamate + L-Cysteine => gamma-L-Glutamyl-L-cysteine. ATP + L-Glutamate + L-Cysteine <=> ADP + Orthophosphate + gamma-L-Glutamyl-L-cysteine (R00894, EC 6.3.2.2). Catalysed by glutamate---cysteine ligase: AMBLS11_05555.
* Imidazole-4-acetaldehyde => Imidazole-4-acetate. Imidazole-4-acetaldehyde + NAD+ + H2O <=> Imidazole-4-acetate + NADH + H+ (R04065, EC 1.2.1.3). Catalysed by aldehyde dehydrogenase (NAD+): AMBLS11_02405.
* N-Formyl-L-aspartate => L-Aspartate. N-Formyl-L-aspartate + H2O <=> Formate + L-Aspartate (R00526, EC 3.5.1.15). Catalysed by aspartoacylase: AMBLS11_13990.

Modules complete in this genome
* Histidine biosynthesis, PRPP => histidine (M00026)
* Histidine degradation, histidine => N-formiminoglutamate => glutamate (M00045)
